One subsystem of AGORA2 Escherichia coli P0304816 14, a genome-scale metabolic model of Escherichia coli P0304816 14, version 2.01: 13 reactions and 13 genes.

1. Erythrose 4-phosphate dehydrogenase, EC 1.2.1.72
   D-Erythrose 4-phosphate + H2O + NAD+ ⇌ 4-Phospho-D-erythronate + 2 H+ + NADH  (cytosol)
   Genes: 1116190.3.1972.peg

2. Erythronate 4-phosphate (4per) dehydrogenase, EC 1.1.1.290
   4-Phospho-D-erythronate + NAD+ ⇌ H+ + NADH + 2-Oxo-3-hydroxy-4-phosphobutanoate  (cytosol)
   Genes: 1116190.3.1476_4.peg or 1116190.3.2878_3.peg

3. O-Phospho-4-hydroxy-L-threonine:2-oxoglutarate aminotransferase, EC 2.6.1.52
   L-glutamate + 2-Oxo-3-hydroxy-4-phosphobutanoate ⇌ 2-Oxoglutarate + O-Phospho-4-hydroxy-L-threonine  (cytosol)
   Genes: 1116190.3.1287.peg

4. 4-Hydroxy-L-threonine synthase, EC 4.2.3.1
   H2O + O-Phospho-4-hydroxy-L-threonine → 4-Hydroxy-L-threonine + phosphate  (cytosol)
   Genes: ECP030481614_RS00145

5. NAD-dependent threonine 4-phosphate dehydrogenase, EC 1.1.1.262
   NAD+ + O-Phospho-4-hydroxy-L-threonine ⇌ 2-Amino-3-oxo-4-phosphonooxybutyrate + H+ + NADH  (cytosol)
   Genes: 1116190.3.346_6.peg

6. 4-hydroxythreonine-4-phosphate dehydrogenase, EC 1.1.1.262
   2-Amino-3-oxo-4-phosphonooxybutyrate + H+ → 3-Amino-2-oxopropyl phosphate + CO2  (cytosol)

7. pyridoxine 5-phosphate synthase, EC 2.6.99.2
   3-Amino-2-oxopropyl phosphate + 1-deoxy-D-xylulose 5-phosphate → 2 H2O + H+ + Pyridoxine 5-phosphate + phosphate  (cytosol)
   Genes: 1116190.3.3105.peg

8. Pyridoxine 5-Phosphate Oxidase, EC 1.4.3.5
   O2 + Pyridoxine 5-phosphate → Hydrogen peroxide + Pyridoxal 5-phosphate  (cytosol)
   Genes: 1116190.3.2179.peg

9. pyridoxine 5-phosphate oxidase (anaerboic, EC 1.4.3.5
   NAD+ + Pyridoxine 5-phosphate → H+ + NADH + Pyridoxal 5-phosphate  (cytosol)

10. Pyridoxamine Kinase, EC 2.7.1.35
   ATP + Pyridoxamine → ADP + H+ + Pyridoxamine 5-phosphate  (cytosol)
   Genes: ECP030481614_RS10025 or ECP030481614_RS13700

11. Pyridoxamine 5-Phosphate Oxidase, EC 1.4.3.5
   H2O + O2 + Pyridoxamine 5-phosphate → Hydrogen peroxide + Ammonium + Pyridoxal 5-phosphate  (cytosol)
   Genes: ECP030481614_RS13690

12. Pyridoxal Kinase, EC 2.7.1.35
   ATP + Pyridoxal → ADP + H+ + Pyridoxal 5-phosphate  (cytosol)
   Genes: 1116190.3.2177_11.peg or 1116190.3.2960_11.peg

13. Pyridoxine Kinase, EC 2.7.1.35
   ATP + Pyridoxine → ADP + H+ + Pyridoxine 5-phosphate  (cytosol)
   Genes: ECP030481614_RS10025 or ECP030481614_RS13700

Subsystem: Vitamin B6 metabolism